AGORA2 Escherichia coli KTE167: Nucleotide sugar metabolism
Organism: Escherichia coli KTE167
7 reactions and 14 genes.

- D-Glucose 1-phosphate + GTP + H+ => GDP-glucose + Diphosphate in the cytosol. GTP:alpha-D-glucose-1-phosphate guanylyltransferase, encoded by WKM_RS19800 or WP_001327873.1 or WKM_RS09355 or WP_000011621.1.
- CDP-3,6-dideoxy-D-glucose <=> CDP-3,6-dideoxy-D-mannose in the cytosol. CDP-3,6-dideoxy-D-glucose 2-epimerase, encoded by WP_000866670.1 or WKM_RS04760.
- ADP + D-Glucose 1-phosphate + H+ <=> ADP alpha-D-glucoside(2-) + phosphate in the cytosol. ADP:glucose-1-phosphate adenylyltransferase, encoded by WP_001090357.1.
- dTTP + D-Glucose 1-phosphate + H+ => dTDP-glucose(2-) + Diphosphate in the cytosol. Glucose-1-Phosphate Thymidylyltransferase (EC 2.7.7.24), encoded by WP_000676064.1 or WKM_RS04745. MetaNetX MNXR69063.
- dTDP-glucose(2-) => dTDP-4-dehydro-6-deoxy-alpha-D-glucose(2-) + H2O in the cytosol. DTDPglucose 4, 6-Dehydratase (EC 4.2.1.46), encoded by WP_001226625.1 or WKM_RS04750. MetaNetX MNXR5009.
- ADP + H+ + alpha-D-Ribose 5-phosphate <=> ADPribose + phosphate in the cytosol. ADP:D-ribose-5-phosphate adenylyltransferase, encoded by WKM_RS09320.
- ATP + alpha-D-Ribose 5-phosphate <=> ADP + H+ + D-Ribose 1,5-bisphosphate in the cytosol. ATP:D-ribose-5-phosphate 1-phosphotransferase, encoded by WKM_RS18255 or WP_000068076.1.